Cardiolipin Biosynthesis CL(11:0/a-15:0/20:0/i-21:0) (SMP0186197)

Organism: Homo sapiens
Category: Metabolite Pathway / Metabolic

Summary:
Cardiolipin (CL) is an important component of the inner mitochondrial membrane where it constitutes about 20% of the total lipid composition. It is essential for the optimal function of numerous enzymes that are involved in mitochondrial energy metabolism (Wikipedia). Cardiolipin biosynthesis occurs mainly in the mitochondria, but there also exists an alternative synthesis route for CDP-diacylglycerol that takes place in the endoplasmic reticulum. This second route may supplement this pathway. All membrane-localized enzymes are coloured dark green in the image. First, dihydroxyacetone phosphate (or glycerone phosphate) from glycolysis is used by the cytosolic enzyme glycerol-3-phosphate dehydrogenase [NAD(+)] to synthesize sn-glycerol 3-phosphate. Second, the mitochondrial outer membrane enzyme glycerol-3-phosphate acyltransferase esterifies an acyl-group to the sn-1 position of sn-glycerol 3-phosphate to form 1-acyl-sn-glycerol 3-phosphate (lysophosphatidic acid or LPA). Third, the enzyme 1-acyl-sn-glycerol-3-phosphate acyltransferase converts LPA into phosphatidic acid (PA or 1,2-diacyl-sn-glycerol 3-phosphate) by esterifying an acyl-group to the sn-2 position of the glycerol backbone. PA is then transferred to the inner mitochondrial membrane to continue cardiolipin synthesis. Fourth, magnesium-dependent phosphatidate cytidylyltransferase catalyzes the conversion of PA into CDP-diacylglycerol. Fifth, CDP-diacylglycerol--glycerol-3-phosphate 3-phosphatidyltransferase synthesizes phosphatidylglycerophosphate (PGP). Sixth, phosphatidylglycerophosphatase and protein-tyrosine phosphatase dephosphorylates PGP to form phosphatidylglycerol (PG). Last, cardiolipin synthase catalyzes the synthesis of cardiolipin by transferring a phosphatidyl group from a second CDP-diacylglycerol to PG. It requires a divalent metal cation cofactor.

References:
PMID 16678169, PMID 21173190, PMID 22409430, PMID 18238778, PMID 16460752, PMID 24549054, PMID 7772607, PMID 14702039, PMID 17974005